# De Novo Triacylglycerol Biosynthesis TG(21:0/i-20:0/i-17:0) (SMP0035917, PW036819)

Organism: Homo sapiens
Category: Metabolic

## Summary
A triglyceride (TG, triacylglycerol, TAG, or triacylglyceride) is an ester derived from glycerol and three fatty acids. Triglycerides are the main constituents of body fat in humans and other animals, as well as vegetable fat. They are also present in the blood to enable the bidirectional transference of adipose fat and blood glucose from the liver, and are a major component of human skin oils. (Wikipedia) De novo biosynthesis of triglycerides is also known as the phosphatidic acid pathway, and it is mainly associated with the liver and adipose tissue. All membrane-localized enzymes are coloured dark green in the image. First, dihydroxyacetone phosphate (or glycerone phosphate) from glycolysis is used by the cytosolic enzyme glycerol-3-phosphate dehydrogenase [NAD(+)] to synthesize sn-glycerol 3-phosphate. Second, the mitochondrial outer membrane enzyme glycerol-3-phosphate acyltransferase esterifies an acyl-group to the sn-1 position of sn-glycerol 3-phosphate to form 1-acyl-sn-glycerol 3-phosphate (lysophosphatidic acid or LPA). The next three steps are localized to the endoplasmic reticulum membrane. The enzyme 1-acyl-sn-glycerol-3-phosphate acyltransferase converts LPA into phosphatidic acid (1,2-diacyl-sn-glycerol 3-phosphate) by esterifying an acyl-group to the sn-2 position of the glycerol backbone. Next, magnesium-dependent phosphatidate phosphatase catalyzes the conversion of phosphatidic acid into diacylglycerol. Last, the enzyme diacylglycerol O-acyltransferase synthesizes triacylglycerol from diacylglycerol and a fatty acyl-CoA.

## Proteins
Glycerol-3-phosphate acyltransferase 1, mitochondrial (GPAM, Q9HCL2); Glycerol-3-phosphate dehydrogenase [NAD(+)], cytoplasmic (GPD1, P21695); 1-acyl-sn-glycerol-3-phosphate acyltransferase alpha (AGPAT1, Q99943); Diacylglycerol O-acyltransferase 1 (DGAT1, O75907); Phosphatidate phosphatase LPIN1 (LPIN1, Q14693)

## Metabolites
Coenzyme A; DG(21:0/i-20:0/0:0); Dihydroxyacetone phosphate; Glycerol 3-phosphate; Heneicosanoyl-CoA; Hydrogen Ion; Isoeicosanoyl-CoA; Isoheptadecanoyl-CoA; LPA(21:0/0:0); NAD; NADH; PA(21:0/i-20:0); Phosphate; TG(21:0/i-20:0/i-17:0); Water

## Reactions
1. NADH + Dihydroxyacetone phosphate + Hydrogen Ion => NAD + Glycerol 3-phosphate; enzyme: Glycerol-3-phosphate dehydrogenase [NAD(+)], cytoplasmic (GPD1)
2. Heneicosanoyl-CoA + Glycerol 3-phosphate => Coenzyme A + LPA(21:0/0:0); enzyme: Glycerol-3-phosphate acyltransferase 1, mitochondrial (GPAM)
3. LPA(21:0/0:0) + Isoeicosanoyl-CoA => Coenzyme A + PA(21:0/i-20:0); enzyme: 1-acyl-sn-glycerol-3-phosphate acyltransferase alpha (AGPAT1)
4. Water + PA(21:0/i-20:0) => DG(21:0/i-20:0/0:0) + Phosphate; enzyme: Phosphatidate phosphatase LPIN1 (LPIN1)
5. Isoheptadecanoyl-CoA + DG(21:0/i-20:0/0:0) => TG(21:0/i-20:0/i-17:0) + Coenzyme A; enzyme: Diacylglycerol O-acyltransferase 1 (DGAT1)

## Linked pathways
Glycolysis via Dihydroxyacetone phosphate

## References
PMID 18238778, PMID 21873652, PMID 16214399, PMID 8944226, PMID 24549054, PMID 7772607, PMID 14702039, PMID 17974005